Methionine and cysteine metabolism in Staphylococcus aureus subsp aureus M1015
Subsystem of AGORA2 Staphylococcus aureus subsp aureus M1015, a genome-scale metabolic model of Staphylococcus aureus subsp aureus M1015, version 2.01. It holds 19 reactions and 20 genes.

reaction | equation | compartment | EC | gene rule | PMID
5MTHCYST: Methyltransferase | 5 Methyltetrahydropteroyltri L glutamate + S-Adenosyl-L-homocysteine + proton <=> S-Adenosyl-L-methionine + Tetrahydropteroyltri L glutamate | cytosol | 2.1.1.- | SAVG_RS17950 | -
AHCYSNS_r: S-adenosylhomocysteine nucleosidase reversible | S-Adenosyl-L-homocysteine + Water <=> Adenine + S-Ribosyl-L-homocysteine | cytosol | 3.2.2.9 | SAVG_RS11000 and SAVG_RS11000 | -
RHCCE: S-ribosylhomocysteine cleavage enzyme | S-Ribosyl-L-homocysteine => 4,5-dihydroxy-2,3-pentanedione + L-homocysteine | cytosol | 4.4.1.21 | SAVG_RS13655 | -
CYSTS: Cystathionine Beta-Synthase | L-homocysteine + L-serine => L-cystathionine + Water | cytosol | 4.2.1.22 | 585156.3.2009_8.peg or 585156.3.36_5.peg | -
CYSTGL: Cystathionine G-Lyase | L-cystathionine + Water => 2-Oxobutanoate + L-cysteine + Ammonium | cytosol | 4.4.1.1 | SAVG_RS18265 | -
SHSL4r: O-succinylhomoserine lyase (elimination), reversible | Water + O-Succinyl-L-homoserine <=> 2-Oxobutanoate + proton + Ammonium + Succinate | cytosol | 4.2.99.9 | SAVG_RS17965 | -
SHSL1r: O-succinylhomoserine lyase reversible | L-cysteine + O-Succinyl-L-homoserine <=> L-cystathionine + proton + Succinate | cytosol | 4.2.99.9 | SAVG_RS17965 | -
CYSTL: cystathionine b-lyase | L-cystathionine + Water => L-homocysteine + Ammonium + Pyruvate | cytosol | 4.4.1.8 | SAVG_RS17960 | -
METS: Methionine Synthase | 5-Methyltetrahydrofolate + L-homocysteine => proton + L-methionine + 5,6,7,8-Tetrahydrofolate | cytosol | 2.1.1.13 | - | -
METAT: Methionine Adenosyltransferase | ATP + Water + L-methionine => S-Adenosyl-L-methionine + hydrogenphosphate + Diphosphate | cytosol | 2.5.1.6 | SAVG_RS11855 | -
METSOXR1r: L-methionine-S-oxide reductase, reversible | L-Methionine Sulfoxide + Reduced thioredoxin <=> Water + L-methionine + Oxidized thioredoxin | cytosol | 1.8.4.13, 1.8.4.14 | SAVG_RS0104475 or SAVG_RS16210 | -
CYSS3r: cysteine synthase (Thiosulfate) | O-Acetyl-L-serine + Reduced thioredoxin + thiosulfate(2-) <=> Acetate + L-cysteine + proton + Sulfite + Oxidized thioredoxin | cytosol | 2.5.1.47 | SAVG_RS05560 or SAVG_RS16770 | -
CYSDS: Cysteine Desulfhydrase | L-cysteine + Water => Hydrogen sulfide + Ammonium + Pyruvate | cytosol | 4.4.1.1 | SAVG_RS18265 or SAVG_RS17960 | -
CYSS: cysteine synthase | O-Acetyl-L-serine + Hydrogen sulfide => Acetate + L-cysteine + proton | cytosol | 2.5.1.47 | 585156.3.2009_8.peg or 585156.3.36_5.peg | -
METB1: O-Acetyl-L-homoserine succinate-lyase (adding cysteine) | O-Acetyl-L-homoserine + L-cysteine => Acetate + L-cystathionine + proton | cytosol | 2.5.1.48 | 585156.3.1937.peg | -
MTHPTGHM: 5 methyltetrahydropteroyltriglutamate homocysteine S methyltransferase | 5 Methyltetrahydropteroyltri L glutamate + L-homocysteine => L-methionine + Tetrahydropteroyltri L glutamate | cytosol | 2.1.1.14 | 585156.3.1934_18.peg | -
HSERTA: homoserine O-trans-acetylase | Acetyl-CoA + L-homoserine <=> O-Acetyl-L-homoserine + Coenzyme A | cytosol | 2.3.1.31 | 585156.3.2420.peg | -
SERATi: Serine acetyltransferase (EC 2.3.1.30) | Acetyl-CoA + L-serine => O-Acetyl-L-serine + Coenzyme A | cytosol | 2.3.1.30 | 585156.3.55_1.peg or 585156.3.882_3.peg | -
r0060: L-Serine Ammonia-Lyase Ec:4.3.1.17 | L-serine => Ammonium + Pyruvate | cytosol | 4.3.1.17 | SAVG_RS15560 and SAVG_RS15565 | -

Genes: SAVG_RS17950, SAVG_RS11000, SAVG_RS18265, SAVG_RS17960, 585156.3.2009_8.peg, 585156.3.36_5.peg, SAVG_RS05560, SAVG_RS16770, 585156.3.2420.peg, SAVG_RS11855, 585156.3.1937.peg, SAVG_RS0104475, SAVG_RS16210, 585156.3.1934_18.peg, SAVG_RS13655, 585156.3.55_1.peg, 585156.3.882_3.peg, SAVG_RS17965, SAVG_RS15560, SAVG_RS15565